One subsystem of AGORA2 Helicobacter pylori Hp H 34, a genome-scale metabolic model of Helicobacter pylori Hp H 34, version 2.01: 15 reactions and 15 genes.
Reactions are grouped by the subsystem they have in other AGORA2 strains.

- Citrate ⇌ cis-Aconitate + H2O in the cytoplasm. aconitase (half-reaction A, Citrate hydro-lyase) (EC 4.2.1.3), encoded by AYS24_RS05690.
- cis-Aconitate + H2O ⇌ Isocitrate in the cytoplasm. aconitase (half-reaction B, Isocitrate hydro-lyase) (EC 4.2.1.3), encoded by AYS24_RS05690.
- Isocitrate + NADP+ → 2-Oxoglutarate + CO2 + NADPH in the cytoplasm. Isocitrate Dehydrogenase (NADP) (EC 1.1.1.42), encoded by 992069.3.338_7.peg.
- CO2 + Reduced ferredoxin + Succinyl-CoA ⇌ 2-Oxoglutarate + CoA + Oxidized ferredoxin + H+ in the cytoplasm. 2-oxoglutarate synthase (rev) (EC 1.2.7.3), encoded by 992069.3.1008_14.peg or 992069.3.1009_15.peg.
- Citrate + CoA + H+ ⇌ Acetyl-CoA + H2O + Oxaloacetate in the cytoplasm. Oxaloacetate synthase, reversible (EC 2.3.3.1, 2.3.3.3, 4.1.3.7), encoded by 992069.3.337.peg.
- FAD + L-malate ⇌ FADH2 + Oxaloacetate in the cytoplasm. (S)-Malate:FAD oxidoreductase (EC 1.1.5.4), encoded by WP_000061430.1 or AYS24_RS01860.
- ITP(3-) + Oxaloacetate → CO2 + IDP(3-) + Phosphoenolpyruvate in the cytoplasm. ITP oxaloacetate carboxy lyase adding ITP phosphoenolpyruvate forming, irreversible, encoded by AYS24_RS06005.
- FADH2 + Ubiquinone-8 ⇌ FAD + Ubiquinol-8 in the cytoplasm. succinate dehyrdogenase (EC 1.3.99.1), encoded by AYS24_RS02360 and AYS24_RS02355.
- Fumarate + Menaquinol 8 → Menaquinone 8 + Succinate in the cytoplasm. fumarate reductase (EC 1.3.99.1), encoded by 992069.3.510_22.peg or 992069.3.511_25.peg.
- L-malate + Menaquinone 8 → Menaquinol 8 + Oxaloacetate in the cytoplasm. Malate dehydrogenase (menaquinone 8 as acceptor) (EC 1.1.5.4), encoded by 992069.3.401_40.peg.
- FAD + Succinate ⇌ FADH2 + Fumarate in the cytoplasm. succinate dehydrogenase (EC 1.3.5.2), encoded by (unknown gene and AYS24_RS02360 and AYS24_RS02355) or WP_000706015.1.
- 2-Demethylmenaquinol 8 + Fumarate → 2-Demethylmenaquinone 8 + Succinate in the cytoplasm. fumarate reductase (EC 1.3.99.1), encoded by 992069.3.510_22.peg or 992069.3.511_25.peg.
- Fumarate + Ubiquinol-8 → Ubiquinone-8 + Succinate in the cytoplasm. fumarate reductase (EC 1.3.99.1), no gene assigned.
- Fumarate + H2O ⇌ L-malate in the cytoplasm. Fumarase (EC 4.2.1.2), encoded by 992069.3.1587_36.peg.
- L-malate + Ubiquinone-8 → Oxaloacetate + Ubiquinol-8 in the cytoplasm. Malate dehydrogenase (ubiquinone 8 as acceptor) (EC 1.1.5.4), encoded by 992069.3.401_40.peg.

Subsystem: Citric acid cycle